Histidine metabolism in Saccharomyces cerevisiae
Subsystem of Lahtvee2016 - Automatically generated model for S. cerevisiae - osmo200_3 (BioModels MODEL1511100011), a genome-scale metabolic model of Saccharomyces cerevisiae. It holds 9 reactions.

1. ATP phosphoribosyltransferase (r0646), EC 2.4.2.17
   ATP + 5-phospho-alpha-D-ribose 1-diphosphate => 1-(5-phospho-D-ribosyl)-ATP + diphosphate  (cytosol)

2. Phosphoribosyl-ATP pyrophosphohydrolase (r0638), EC 3.6.1.31
   1-(5-phospho-D-ribosyl)-ATP + H2O => phosphoribosyl-AMP + diphosphate  (cytosol)

3. Phosphoribosyl-AMP cyclohydrolase (r0639), EC 3.5.4.19
   phosphoribosyl-AMP + H2O => 1-(5-phospho-D-ribosyl)-5-[(5-phospho-D-ribosylamino)methylideneamino]imidazole-4-carboxamide  (cytosol)

4. 1-(5-phosphoribosyl)-5-[(5-phosphoribosylamino)methylideneamino] imidazole-4-carboxamide isomerase (r0642), EC 5.3.1.16
   1-(5-phospho-D-ribosyl)-5-[(5-phospho-D-ribosylamino)methylideneamino]imidazole-4-carboxamide => 5-[(5-phospho-1-deoxy-D-ribulos-1-ylamino)methylideneamino]-1-(5-phospho-D-ribosyl)imidazole-4-carboxamide  (cytosol)

5. Imidazole glycerol phosphate synthase hisHF (r0640), EC 2.4.2.-
   5-[(5-phospho-1-deoxy-D-ribulos-1-ylamino)methylideneamino]-1-(5-phospho-D-ribosyl)imidazole-4-carboxamide + L-glutamine => L-glutamate + D-erythro-1-(imidazol-4-yl)glycerol 3-phosphate + 5-amino-1-(5-phospho-D-ribosyl)imidazole-4-carboxamide  (cytosol)

6. Imidazoleglycerol-phosphate dehydratase (r0643), EC 4.2.1.19
   D-erythro-1-(imidazol-4-yl)glycerol 3-phosphate => 3-(imidazol-4-yl)-2-oxopropyl phosphate + H2O  (cytosol)

7. Histidinol-phosphate aminotransferase (r0644), EC 2.6.1.9
   L-glutamate + 3-(imidazol-4-yl)-2-oxopropyl phosphate => 2-oxoglutarate + L-histidinol phosphate  (cytosol)

8. Histidinol-phosphatase (r0645), EC 3.1.3.15
   L-histidinol phosphate + H2O => L-histidinol + phosphate  (cytosol)

9. Histidinol dehydrogenase (r0647), EC 1.1.1.23
   2 NAD(+) + L-histidinol + H2O => 2 NADH + L-histidine  (cytosol)